fatty acid biosynthesis initiation I in an organism or community that the file does not name
Subsystem of Andres (Talon-Jost/SynCom), a genome-scale metabolic model of an organism or community that the file does not name. It holds 12 reactions and 33 genes.

1. Acetyl-CoA carbon-dioxide ligase (rxn05321_c0), EC 2.1.3.15
   Acetyl-CoA + carboxybiotin -> Malonyl-CoA + BIOT  (cytosol)
   Genes: gnl_DSMZ_unitig_0_quiver_consensus_1344597_1345535 and gnl_DSMZ_unitig_0_quiver_consensus_2219596_2220456

2. Malonyl-CoA:[acyl-carrier-protein] S-malonyltransferase (rxn05465_c0), EC 2.3.1.86
   Malonyl-CoA + ACP -> CoA + Malonyl-acyl-carrierprotein-  (cytosol)
   Genes: gnl_DSMZ_unitig_0_quiver_consensus_2598392_2596794 or gnl_DSMZ_unitig_0_quiver_consensus_3470051_3471631 or gnl_DSMZ_unitig_0_quiver_consensus_4185976_4184468 or gnl_DSMZ_unitig_0_quiver_consensus_4565180_4563594 or gnl_DSMZ_unitig_0_quiver_consensus_5260070_5258406 or gnl_DSMZ_unitig_0_quiver_consensus_5481612_5480776 or gnl_DSMZ_unitig_0_quiver_consensus_5873916_5872237 or gnl_DSMZ_unitig_0_quiver_consensus_835956_836534
   KEGG R01626; MetaNetX MNXR101421

3. Octanoyl-[acyl-carrier protein]:malonyl-[acyl-carrier-protein] C-acyltransferase (decarboxylating) (rxn05343_c0), EC 2.3.1.86
   H+ + Octanoyl-ACP + Malonyl-acyl-carrierprotein- -> CO2 + 3-oxodecanoyl-acp + ACP  (cytosol)
   Genes: gnl_DSMZ_unitig_0_quiver_consensus_1908170_1906956 or gnl_DSMZ_unitig_0_quiver_consensus_1968596_1969837 or gnl_DSMZ_unitig_0_quiver_consensus_2598392_2596794 or gnl_DSMZ_unitig_0_quiver_consensus_3470051_3471631 or gnl_DSMZ_unitig_0_quiver_consensus_3985814_3987070 or gnl_DSMZ_unitig_0_quiver_consensus_4185976_4184468 or gnl_DSMZ_unitig_0_quiver_consensus_4565180_4563594 or gnl_DSMZ_unitig_0_quiver_consensus_5260070_5258406 or gnl_DSMZ_unitig_0_quiver_consensus_545906_544686 or gnl_DSMZ_unitig_0_quiver_consensus_5873916_5872237 or gnl_DSMZ_unitig_0_quiver_consensus_835956_836534
   KEGG R04960; MetaNetX MNXR109251

4. acetyl-CoA:[acyl-carrier-protein] S-acetyltransferase (rxn05349_c0), EC 2.3.1.38
   Acetyl-CoA + ACP <-> CoA + Acetyl-ACP  (cytosol)
   Genes: (gnl_DSMZ_unitig_0_quiver_consensus_2932272_2935331 or gnl_DSMZ_unitig_0_quiver_consensus_3419041_3422097 or gnl_DSMZ_unitig_0_quiver_consensus_4711756_4708244 or gnl_DSMZ_unitig_0_quiver_consensus_4716292_4713167 or gnl_DSMZ_unitig_0_quiver_consensus_4720954_4717688 or gnl_DSMZ_unitig_0_quiver_consensus_4730790_4727614 or gnl_DSMZ_unitig_0_quiver_consensus_4822891_4819673) and (gnl_DSMZ_unitig_0_quiver_consensus_3383549_3393055 or gnl_DSMZ_unitig_0_quiver_consensus_3386798_3393154 or gnl_DSMZ_unitig_0_quiver_consensus_3388073_3397105 or gnl_DSMZ_unitig_0_quiver_consensus_3393302_3400600 or gnl_DSMZ_unitig_0_quiver_consensus_3403093_3409359 or gnl_DSMZ_unitig_0_quiver_consensus_3409498_3415758 or gnl_DSMZ_unitig_0_quiver_consensus_3410824_3419649 or gnl_DSMZ_unitig_0_quiver_consensus_3422829_3429188 or gnl_DSMZ_unitig_0_quiver_consensus_3429357_3436112 or gnl_DSMZ_unitig_0_quiver_consensus_4727494_4717817 or gnl_DSMZ_unitig_0_quiver_consensus_4738548_4730836 or gnl_DSMZ_unitig_0_quiver_consensus_4830643_4822946)
   KEGG R01624; MetaNetX MNXR95376

5. Acyl-[acyl-carrier-protein]:malonyl-[acyl-carrier-protein] C-acyltransferase (decarboxylating) (rxn05347_c0), EC 2.3.1.86
   H+ + Malonyl-acyl-carrierprotein- + Acetyl-ACP -> CO2 + Acetoacetyl-ACP + ACP  (cytosol)
   Genes: gnl_DSMZ_unitig_0_quiver_consensus_1908170_1906956 or gnl_DSMZ_unitig_0_quiver_consensus_1968596_1969837 or gnl_DSMZ_unitig_0_quiver_consensus_2598392_2596794 or gnl_DSMZ_unitig_0_quiver_consensus_3470051_3471631 or gnl_DSMZ_unitig_0_quiver_consensus_3985814_3987070 or gnl_DSMZ_unitig_0_quiver_consensus_4185976_4184468 or gnl_DSMZ_unitig_0_quiver_consensus_4565180_4563594 or gnl_DSMZ_unitig_0_quiver_consensus_5260070_5258406 or gnl_DSMZ_unitig_0_quiver_consensus_545906_544686 or gnl_DSMZ_unitig_0_quiver_consensus_5873916_5872237 or gnl_DSMZ_unitig_0_quiver_consensus_835956_836534
   KEGG R04355; MetaNetX MNXR100912

6. Tetradecanoyl-[acyl-carrier protein]:malonyl-[acyl-carrier-protein] C-acyltransferase (decarboxylating) (rxn05344_c0), EC 2.3.1.86
   H+ + Myristoyl-ACP + Malonyl-acyl-carrierprotein- -> CO2 + 3-oxohexadecanoyl-acp + ACP  (cytosol)
   Genes: gnl_DSMZ_unitig_0_quiver_consensus_1908170_1906956 or gnl_DSMZ_unitig_0_quiver_consensus_1968596_1969837 or gnl_DSMZ_unitig_0_quiver_consensus_2598392_2596794 or gnl_DSMZ_unitig_0_quiver_consensus_3470051_3471631 or gnl_DSMZ_unitig_0_quiver_consensus_3985814_3987070 or gnl_DSMZ_unitig_0_quiver_consensus_4185976_4184468 or gnl_DSMZ_unitig_0_quiver_consensus_4565180_4563594 or gnl_DSMZ_unitig_0_quiver_consensus_5260070_5258406 or gnl_DSMZ_unitig_0_quiver_consensus_545906_544686 or gnl_DSMZ_unitig_0_quiver_consensus_5873916_5872237 or gnl_DSMZ_unitig_0_quiver_consensus_835956_836534
   KEGG R04968; MetaNetX MNXR109257

7. dodecanoyl-[acyl-carrier-protein]:malonyl-[acyl-carrier-protein] C-acyltransferase (decarboxylating) (rxn05345_c0), EC 2.3.1.86
   H+ + Dodecanoyl-ACP + Malonyl-acyl-carrierprotein- -> CO2 + 3-oxotetradecanoyl-acp + ACP  (cytosol)
   Genes: gnl_DSMZ_unitig_0_quiver_consensus_1908170_1906956 or gnl_DSMZ_unitig_0_quiver_consensus_1968596_1969837 or gnl_DSMZ_unitig_0_quiver_consensus_2598392_2596794 or gnl_DSMZ_unitig_0_quiver_consensus_3470051_3471631 or gnl_DSMZ_unitig_0_quiver_consensus_3985814_3987070 or gnl_DSMZ_unitig_0_quiver_consensus_4185976_4184468 or gnl_DSMZ_unitig_0_quiver_consensus_4565180_4563594 or gnl_DSMZ_unitig_0_quiver_consensus_5260070_5258406 or gnl_DSMZ_unitig_0_quiver_consensus_545906_544686 or gnl_DSMZ_unitig_0_quiver_consensus_5873916_5872237 or gnl_DSMZ_unitig_0_quiver_consensus_835956_836534
   KEGG R04726; MetaNetX MNXR109082

8. butyryl-[acyl-carrier protein]:malonyl-[acyl-carrier-protein] C-acyltransferase (decarboxylating) (rxn05346_c0), EC 2.3.1.86
   H+ + Butyryl-ACP + Malonyl-acyl-carrierprotein- -> CO2 + 3-Oxohexanoyl-[acp] + ACP  (cytosol)
   Genes: gnl_DSMZ_unitig_0_quiver_consensus_1908170_1906956 or gnl_DSMZ_unitig_0_quiver_consensus_1968596_1969837 or gnl_DSMZ_unitig_0_quiver_consensus_2598392_2596794 or gnl_DSMZ_unitig_0_quiver_consensus_3470051_3471631 or gnl_DSMZ_unitig_0_quiver_consensus_3985814_3987070 or gnl_DSMZ_unitig_0_quiver_consensus_4185976_4184468 or gnl_DSMZ_unitig_0_quiver_consensus_4565180_4563594 or gnl_DSMZ_unitig_0_quiver_consensus_5260070_5258406 or gnl_DSMZ_unitig_0_quiver_consensus_545906_544686 or gnl_DSMZ_unitig_0_quiver_consensus_5873916_5872237 or gnl_DSMZ_unitig_0_quiver_consensus_835956_836534
   KEGG R04952; MetaNetX MNXR109245

9. Decanoyl-[acyl-carrier protein]:malonyl-[acyl-carrier-protein] C-acyltransferase (decarboxylating) (rxn05348_c0), EC 2.3.1.86
   H+ + Decanoyl-ACP + Malonyl-acyl-carrierprotein- -> CO2 + 3-oxododecanoyl-acp + ACP  (cytosol)
   Genes: gnl_DSMZ_unitig_0_quiver_consensus_1908170_1906956 or gnl_DSMZ_unitig_0_quiver_consensus_1968596_1969837 or gnl_DSMZ_unitig_0_quiver_consensus_2598392_2596794 or gnl_DSMZ_unitig_0_quiver_consensus_3470051_3471631 or gnl_DSMZ_unitig_0_quiver_consensus_3985814_3987070 or gnl_DSMZ_unitig_0_quiver_consensus_4185976_4184468 or gnl_DSMZ_unitig_0_quiver_consensus_4565180_4563594 or gnl_DSMZ_unitig_0_quiver_consensus_5260070_5258406 or gnl_DSMZ_unitig_0_quiver_consensus_545906_544686 or gnl_DSMZ_unitig_0_quiver_consensus_5873916_5872237 or gnl_DSMZ_unitig_0_quiver_consensus_835956_836534
   KEGG R04963; MetaNetX MNXR109254

10. hexanoyl-[acyl-carrier protein]:malonyl-[acyl-carrier-protein] C-acyltransferase (decarboxylating) (rxn05350_c0), EC 2.3.1.86
   H+ + Hexanoyl-ACP + Malonyl-acyl-carrierprotein- -> CO2 + 3-oxooctanoyl-acp + ACP  (cytosol)
   Genes: gnl_DSMZ_unitig_0_quiver_consensus_1908170_1906956 or gnl_DSMZ_unitig_0_quiver_consensus_1968596_1969837 or gnl_DSMZ_unitig_0_quiver_consensus_2598392_2596794 or gnl_DSMZ_unitig_0_quiver_consensus_3470051_3471631 or gnl_DSMZ_unitig_0_quiver_consensus_3985814_3987070 or gnl_DSMZ_unitig_0_quiver_consensus_4185976_4184468 or gnl_DSMZ_unitig_0_quiver_consensus_4565180_4563594 or gnl_DSMZ_unitig_0_quiver_consensus_5260070_5258406 or gnl_DSMZ_unitig_0_quiver_consensus_545906_544686 or gnl_DSMZ_unitig_0_quiver_consensus_5873916_5872237 or gnl_DSMZ_unitig_0_quiver_consensus_835956_836534
   KEGG R04957; MetaNetX MNXR109248

11. beta-ketoacyl-ACP synthase (2) (rxn08766_c0), EC 2.3.1.180
   H+ + Acetyl-CoA + Malonyl-acyl-carrierprotein- -> CO2 + CoA + Acetoacetyl-ACP  (cytosol)
   KEGG R10707; MetaNetX MNXR100913

12. Acetyl-CoA:carbon-dioxide ligase (ADP-forming) (rxn06673_c0), EC 2.1.3.15
   Acetyl-CoA + Carboxybiotin-carboxyl-carrier protein -> Malonyl-CoA + Holo-[carboxylase]  (cytosol)
   Genes: gnl_DSMZ_unitig_0_quiver_consensus_1344597_1345535 and gnl_DSMZ_unitig_0_quiver_consensus_2219596_2220456
   KEGG R04386; MetaNetX MNXR95220

Genes: gnl_DSMZ_unitig_0_quiver_consensus_1344597_1345535, gnl_DSMZ_unitig_0_quiver_consensus_2219596_2220456, gnl_DSMZ_unitig_0_quiver_consensus_1908170_1906956, gnl_DSMZ_unitig_0_quiver_consensus_1968596_1969837, gnl_DSMZ_unitig_0_quiver_consensus_2598392_2596794, gnl_DSMZ_unitig_0_quiver_consensus_3470051_3471631, gnl_DSMZ_unitig_0_quiver_consensus_3985814_3987070, gnl_DSMZ_unitig_0_quiver_consensus_4185976_4184468, gnl_DSMZ_unitig_0_quiver_consensus_4565180_4563594, gnl_DSMZ_unitig_0_quiver_consensus_5260070_5258406, gnl_DSMZ_unitig_0_quiver_consensus_545906_544686, gnl_DSMZ_unitig_0_quiver_consensus_5873916_5872237, gnl_DSMZ_unitig_0_quiver_consensus_835956_836534, gnl_DSMZ_unitig_0_quiver_consensus_2932272_2935331, gnl_DSMZ_unitig_0_quiver_consensus_3419041_3422097, gnl_DSMZ_unitig_0_quiver_consensus_4711756_4708244, gnl_DSMZ_unitig_0_quiver_consensus_4716292_4713167, gnl_DSMZ_unitig_0_quiver_consensus_4720954_4717688, gnl_DSMZ_unitig_0_quiver_consensus_4730790_4727614, gnl_DSMZ_unitig_0_quiver_consensus_4822891_4819673, gnl_DSMZ_unitig_0_quiver_consensus_3383549_3393055, gnl_DSMZ_unitig_0_quiver_consensus_3386798_3393154, gnl_DSMZ_unitig_0_quiver_consensus_3388073_3397105, gnl_DSMZ_unitig_0_quiver_consensus_3393302_3400600, gnl_DSMZ_unitig_0_quiver_consensus_3403093_3409359, gnl_DSMZ_unitig_0_quiver_consensus_3409498_3415758, gnl_DSMZ_unitig_0_quiver_consensus_3410824_3419649, gnl_DSMZ_unitig_0_quiver_consensus_3422829_3429188, gnl_DSMZ_unitig_0_quiver_consensus_3429357_3436112, gnl_DSMZ_unitig_0_quiver_consensus_4727494_4717817, gnl_DSMZ_unitig_0_quiver_consensus_4738548_4730836, gnl_DSMZ_unitig_0_quiver_consensus_4830643_4822946, gnl_DSMZ_unitig_0_quiver_consensus_5481612_5480776